SRR9205619.asm1 (Gibbons-Lab/2021_microbiome_course_data): Starch and sucrose metabolism
Organism: an organism or community that the file does not name
14 reactions and 16 genes.
The model file names no subsystems; reactions are grouped by the subsystem or pathway that their identifiers have in BiGG, VMH, KEGG or MetaCyc, so a group may be only a fragment of its pathway.

1. 6PHBG_2
   Cellobiose 6 phosphate C12H21O14P + H2O → D-Glucose 6-phosphate + D-Glucose + 2 H+  (cytosol)
   Genes: k141_1716_1 or k141_719_2

2. Beta-fructofuranosidase (FFSD1r)
   H2O + Alpha,alpha'-Trehalose 6-phosphate ⇌ D-Fructose + D-Glucose 6-phosphate  (cytosol)
   Genes: k141_719_2
   MetaNetX MNXR99591

3. Maltose 6  phosphate glucosidase (MAL6PG), EC 3.2.1.122
   H2O + Maltose 6'-phosphate ⇌ D-Glucose 6-phosphate + D-Glucose  (cytosol)
   Genes: k141_1716_1 or k141_719_2
   Rhea 20421, 20422; KEGG R00838, R06115; MetaNetX MNXR101336

4. Beta-glucosidase (BGLA), EC 3.2.1.21, 3.2.1.74
   Cellobiose + H2O ⇌ 2 D-Glucose  (cytosol)
   Genes: k141_1304_1 or k141_2917_94 or k141_388_72
   KEGG R00306, R06104; MetaNetX MNXR96241

5. Beta-glucoside kinase (BGLK)
   ATP + Cellobiose + H2O → ADP + D-Glucose 6-phosphate + D-Glucose + H+  (cytosol)
   Genes: k141_2917_233
   MetaNetX MNXR96243

6. Glycogen synthase  ADPGlc   4 units (GLCS3_1)
   4 ADPglucose → 4 ADP + Glycogen 4 units linear glucan + 4 H+  (cytosol)
   Genes: k141_1965_2

7. 1 4 alpha glucan branching enzyme  glyg4n   bglyg4n (GLBRAN3)
   Glycogen 4 units linear glucan → Branching glycogen 4 units  (cytosol)
   Genes: k141_1939_1

8. Glycogen phosphorylase  4 units (GLCP4)
   Branching glycogen 4 units + 4 Phosphate → 4 D-Glucose 1-phosphate  (cytosol)
   Genes: k141_1965_1

9. Glycogen debranching enzyme  bglyg4n   glyg4n (GLDBRAN3)
   Branching glycogen 4 units → Glycogen 4 units linear glucan  (cytosol)
   Genes: k141_1051_1

10. Glycogen phosphorylase  4 units (GLCP3)
   Glycogen 4 units linear glucan + 4 Phosphate → 4 D-Glucose 1-phosphate  (cytosol)
   Genes: k141_1965_1

11. Isoamylase (ISOAML)
   Branching glycogen 4 units + H2O → Maltotetraose  (cytosol)
   Genes: k141_1051_1

12. Alpha glucosidase (MALT), EC 3.2.1.20
   H2O + Maltose → 2 D-Glucose  (cytosol)
   Genes: k141_1703_1 or k141_2454_2 or k141_463_17 or k141_463_26
   KEGG R00028; MetaNetX MNXR101350

13. MNXR86162 (PEPA)
   Maltose + Phosphate → H2O + Maltose 6'-phosphate  (cytosol)
   Genes: k141_989_13

14. PGMT_2
   Beta D Glucose 1 phosphate → D-Glucose 6-phosphate  (cytosol)
   Genes: k141_3173_6

Genes: k141_1716_1, k141_719_2, k141_1304_1, k141_2917_94, k141_388_72, k141_2917_233, k141_1939_1, k141_1965_1, k141_1965_2, k141_1051_1, k141_1703_1, k141_2454_2, k141_463_17, k141_463_26, k141_989_13, k141_3173_6